Cardiolipin Biosynthesis CL(18:0/18:2(9Z,12Z)/16:0/18:1(9Z)) (SMP0290027)

Organism: Mus musculus
Category: Metabolite Pathway / Metabolic

Description
Cardiolipin (CL) is an important component of the inner mitochondrial membrane where it constitutes about 20% of the total lipid composition. It is essential for the optimal function of numerous enzymes that are involved in mitochondrial energy metabolism (Wikipedia). Cardiolipin biosynthesis occurs mainly in the mitochondria, but there also exists an alternative synthesis route for CDP-diacylglycerol that takes place in the endoplasmic reticulum. This second route may supplement this pathway. All membrane-localized enzymes are coloured dark green in the image. First, dihydroxyacetone phosphate (or glycerone phosphate) from glycolysis is used by the cytosolic enzyme glycerol-3-phosphate dehydrogenase [NAD(+)] to synthesize sn-glycerol 3-phosphate. Second, the mitochondrial outer membrane enzyme glycerol-3-phosphate acyltransferase esterifies an acyl-group to the sn-1 position of sn-glycerol 3-phosphate to form 1-acyl-sn-glycerol 3-phosphate (lysophosphatidic acid or LPA). Third, the enzyme 1-acyl-sn-glycerol-3-phosphate acyltransferase converts LPA into phosphatidic acid (PA or 1,2-diacyl-sn-glycerol 3-phosphate) by esterifying an acyl-group to the sn-2 position of the glycerol backbone. PA is then transferred to the inner mitochondrial membrane to continue cardiolipin synthesis. Fourth, magnesium-dependent phosphatidate cytidylyltransferase catalyzes the conversion of PA into CDP-diacylglycerol. Fifth, CDP-diacylglycerol--glycerol-3-phosphate 3-phosphatidyltransferase synthesizes phosphatidylglycerophosphate (PGP). Sixth, phosphatidylglycerophosphatase and protein-tyrosine phosphatase dephosphorylates PGP to form phosphatidylglycerol (PG). Last, cardiolipin synthase catalyzes the synthesis of cardiolipin by transferring a phosphatidyl group from a second CDP-diacylglycerol to PG. It requires a divalent metal cation cofactor.

References
PMID 3027100, PMID 3755721, PMID 3015943, PMID 1721057, PMID 16682971, PMID 16141072